One subsystem of iCN718 strain model 497978.4, a genome-scale metabolic model of Acinetobacter baumannii strain 497978.4: 9 reactions and 7 genes.

reaction | equation | compartment | EC | gene rule | PMID
Methylenetetrahydrofolate dehydrogenase (NADP) | 5,10-Methylenetetrahydrofolate + NADP+ <-> 5,10-Methenyltetrahydrofolate + NADPH | cytosol | 1.5.1.5 | ABAYE0812 | -
Methenyltetrahydrofolate cyclohydrolase | H2O + 5,10-Methenyltetrahydrofolate -> 10-Formyltetrahydrofolate + H+ | cytosol | 1.5.1.15, 3.5.4.9 | ABAYE0812 | -
Methenyltetrahydrofolate cyclohydrolase | H2O + 5,10-Methenyltetrahydrofolate <-> 10-Formyltetrahydrofolate | cytosol | 1.5.1.15, 3.5.4.9 | ABAYE0812 | -
Formyltetrahydrofolate deformylase | 10-Formyltetrahydrofolate + H2O -> Formate + H+ + 5,6,7,8-Tetrahydrofolate | cytosol | 3.5.1.10 | ABAYE3322 | -
Dihydrofolate reductase | 7,8-Dihydrofolate + H+ + NADPH <-> NADP+ + 5,6,7,8-Tetrahydrofolate | cytosol | 1.5.1.3 | ABAYE3315 or ABAYE3644 | -
5 10 methylenetetrahydrofolatereductase  NADPH | 2 H+ + 5,10-Methylenetetrahydrofolate + NADPH -> 5-Methyltetrahydrofolate + NADP+ | cytosol | 1.5.1.20 | ABAYE1141 or ABAYE1792 | -
5,10-methylenetetrahydrofolate reductase (NADH) | 2 H+ + 5,10-Methylenetetrahydrofolate + NADH <-> 5-Methyltetrahydrofolate + NAD+ | cytosol | 1.5.1.20 | ABAYE1141 or ABAYE1792 | -
Thymidylate synthase | DUMP C9H11N2O8P + 5,10-Methylenetetrahydrofolate -> 7,8-Dihydrofolate + DTMP C10H13N2O8P | cytosol | 2.1.1.45 | ABAYE3314 | -
Dihydrofolate reductase (NAD+) | 7,8-Dihydrofolate + H+ + NADH -> NAD+ + 5,6,7,8-Tetrahydrofolate | cytosol | 1.5.1.3 | ABAYE3315 or ABAYE3644 | -

Genes: ABAYE3315, ABAYE3644, ABAYE0812, ABAYE1141, ABAYE1792, ABAYE3314, ABAYE3322

Subsystem: One carbon pool by folate